One subsystem of AGORA2 Enterococcus faecalis B4148, a genome-scale metabolic model of Enterococcus faecalis B4148, version 2.01: 22 reactions and 15 genes.

1. Carbamoyl-Phosphate Synthase (Glutamine-Hydrolysing), EC 6.3.5.5
   2 ATP + L-glutamine + H2O + Bicarbonate => 2 ADP + Carbamoyl phosphate + L-glutamate + 2 H+ + phosphate  (cytosol)
   Genes: 1157401.3.1713_1.peg or 1157401.3.1714_4.peg

2. aspartate carbamoyltransferase, EC 2.1.3.2
   L-aspartate + Carbamoyl phosphate => N-Carbamoyl-L-aspartate + H+ + phosphate  (cytosol)
   Genes: 1157401.3.1716_5.peg

3. Dihydroorotase, EC 3.5.2.3
   (S)-dihydroorotate + H2O <=> N-Carbamoyl-L-aspartate + H+  (cytosol)
   Genes: 1157401.3.1715_6.peg

4. CTP Synthase (Glutamine), EC 6.3.4.2
   ATP + L-glutamine + H2O + UTP => ADP + CTP + L-glutamate + 2 H+ + phosphate  (cytosol)
   Genes: 1157401.3.1169_19.peg

5. Fumarate dependent DHORD, EC 1.3.98.1
   (S)-dihydroorotate + Fumarate => Orotate + Succinate  (cytosol)
   Genes: 1157401.3.278_9.peg

6. Orotidine-5-phosphate pyrophosphate phosphoribosyltransferase, EC 2.4.2.10
   Orotate + 5-Phospho-alpha-D-ribose 1-diphosphate => Orotidine 5-phosphate + Diphosphate  (cytosol)
   Genes: 1157401.3.1709_13.peg

7. Orotidine-5-Phosphate Decarboxylase, EC 4.1.1.23
   H+ + Orotidine 5-phosphate => CO2 + UMP  (cytosol)
   Genes: 1157401.3.1710_14.peg

8. Uridine Kinase (ATP:Uridine), EC 2.7.1.213, 2.7.1.48
   ATP + Uridine => ADP + H+ + UMP  (cytosol)
   Genes: SQ9_RS07055

9. cytidine kinase (dCTP:Cytidine), EC 2.7.1.48
   Cytidine + dCTP => CMP + dCDP + H+  (cytosol)
   Genes: SQ9_RS07055

10. cytidine kinase (dUTP:Cytidine), EC 2.7.1.48
   Cytidine + dUTP => CMP + dUDP + H+  (cytosol)
   Genes: SQ9_RS07055

11. cytidine kinase (dATP:Cytidine), EC 2.7.1.48
   Cytidine + dATP => CMP + dADP + H+  (cytosol)
   Genes: SQ9_RS07055

12. cytidine kinase (dGTP:Cytidine), EC 2.7.1.48
   Cytidine + dGTP => CMP + dGDP + H+  (cytosol)
   Genes: SQ9_RS07055

13. cytidine kinase (dTTP:Cytidine), EC 2.7.1.48
   Cytidine + dTTP => CMP + dTDP + H+  (cytosol)
   Genes: SQ9_RS07055

14. uridine kinase (GTP:Uridine), EC 2.7.1.48
   GTP + Uridine => GDP + H+ + UMP  (cytosol)
   Genes: SQ9_RS07055

15. uridine kinase (ITP:Uridine), EC 2.7.1.48
   ITP(3-) + Uridine => H+ + IDP(3-) + UMP  (cytosol)
   Genes: SQ9_RS07055

16. uridine kinase (UTP:Uridine), EC 2.7.1.48
   Uridine + UTP => H+ + UDP + UMP  (cytosol)
   Genes: SQ9_RS07055

17. uridine kinase (dCTP:Uridine), EC 2.7.1.48
   dCTP + Uridine => dCDP + H+ + UMP  (cytosol)
   Genes: SQ9_RS07055

18. uridine kinase (dUTP:Uridine), EC 2.7.1.48
   dUTP + Uridine => dUDP + H+ + UMP  (cytosol)
   Genes: SQ9_RS07055

19. uridine kinase (dATP:Uridine), EC 2.7.1.48
   dATP + Uridine => dADP + H+ + UMP  (cytosol)
   Genes: SQ9_RS07055

20. uridine kinase (dGTP:Uridine), EC 2.7.1.48
   dGTP + Uridine => dGDP + H+ + UMP  (cytosol)
   Genes: SQ9_RS07055

21. uridine kinase (dTTP:Uridine), EC 2.7.1.48
   dTTP + Uridine => dTDP + H+ + UMP  (cytosol)
   Genes: SQ9_RS07055

22. yUMP synthetase, EC 4.2.1.70
   alpha-D-Ribose 5-phosphate + uracil <=> H2O + Pseudouridine 5-phosphate  (cytosol)
   Genes: (SQ9_RS09385 and (SQ9_RS05100 or SQ9_RS17825)) or (SQ9_RS06325 and unknown gene and SQ9_RS10590 and SQ9_RS11455 and unknown genes

Subsystem: Pyrimidine synthesis